gallate degradation III (anaerobic) in an organism or community that the file does not name
Subsystem of MAGs_co_9042 (ParkinsonLab/ChickenGIT_modeling), a genome-scale metabolic model of an organism or community that the file does not name. It holds 7 reactions and 3 genes.

1. acetyl-CoA:phosphate acetyltransferase, EC 2.3.1.8
   Phosphate + Acetyl-CoA <-> CoA + Acetylphosphate  (cytosol)
   Genes: MAGs_co_9042_fna1_46033_46977

2. ATP:acetate phosphotransferase, EC 2.7.2.1
   ATP + Acetate <-> ADP + Acetylphosphate  (cytosol)
   Genes: MAGs_co_9042_fna1_49776_50954

3. Butanoyl-CoA:acetate CoA-transferase, EC 2.8.3.1, 2.8.3.8
   Acetate + Butyryl-CoA <-> Acetyl-CoA + Butyrate  (cytosol)
   Genes: MAGs_co_9042_fna14_9777_11321

4. Acetoacetyl-CoA:acetate CoA-transferase, EC 2.8.3.1, 2.8.3.8
   Acetate + Acetoacetyl-CoA <-> Acetyl-CoA + Acetoacetate  (cytosol)
   Genes: MAGs_co_9042_fna14_9777_11321

5. 3-hydroxy-5-oxohexanoyl-CoA:acetate CoA-transferase, EC 2.8.3.1, 2.8.3.8
   H+ + Acetyl-CoA + 3-Hydroxy-5-oxohexanoate <-> Acetate + 3-Hydroxy-5-oxohexanoyl-CoA  (cytosol)
   Genes: MAGs_co_9042_fna14_9777_11321

6. Acyl-CoA:acetate CoA-transferase, EC 2.8.3.1, 2.8.3.8
   Acetate + Acyl-CoA -> H+ + Acetyl-CoA + Alkanate  (cytosol)
   Genes: MAGs_co_9042_fna14_9777_11321

7. Acetyl-CoA:hexanoate-CoA transferase, EC 2.8.3.1, 2.8.3.8
   Acetyl-CoA + Hexanoate <-> Acetate + Hexanoyl-CoA  (cytosol)
   Genes: MAGs_co_9042_fna14_9777_11321

Genes: MAGs_co_9042_fna1_46033_46977, MAGs_co_9042_fna1_49776_50954, MAGs_co_9042_fna14_9777_11321